SRR9205748.asm1 (Gibbons-Lab/2021_microbiome_course_data), a genome-scale metabolic model of an organism or community that the file does not name: subsystems with one or two reactions
The model file names no subsystems; reactions are grouped by the subsystem or pathway that their identifiers have in BiGG, VMH, KEGG or MetaCyc, so a group may be only a fragment of its pathway.

1 2 Propanediol Catabolism
1. R Propane 1 2 diol dehydratase (12PPDRDH)
   (R)-Propane-1,2-diol -> H2O + Propanal  (cytosol)

Alternate Carbon
1. 1,3-propanediol dehydrogenase (13PPDH2_1)
   H+ + L-Lactaldehyde + NADPH <-> 1,3-Propanediol + NADP+  (cytosol)
   Genes: k141_57_90

Pantothenate and CoA biosynthesis
1. 2-dehydropantoate formaldehyde-lyase (3-methyl-2-oxobutanoate-forming) (2DHPFALDL), EC 2.1.2.11, 4.1.2.12
   2-Dehydropantoate <-> 3-Methyl-2-oxobutanoate + Formaldehyde  (cytosol)
   Genes: k141_57_297
2. Pantoate---beta-alanine ligase (PBAL), EC 6.3.2.1
   Beta-Alanine + ATP + (R)-Pantoate -> AMP + H+ + (R)-Pantothenate + Diphosphate  (cytosol)
   Genes: k141_35_59

Ubiquinone and other terpenoid-quinone biosynthesis
1. 2 succinyl 6 hydroxy 2 4 cyclohexadiene 1 carboxylate synthase (2S6HCCi), EC 2.2.1.9, 2.5.1.64, 4.1.1.71, 4.1.3.-, 4.2.99.20
   2-Oxoglutarate + H+ + Isochorismate <-> 2-Succinyl-6-hydroxy-2,4-cyclohexadiene-1-carboxylate + CO2 + Pyruvate  (cytosol)
   Genes: k141_52_38
2. R05611 (OPP)
   All-trans-Heptaprenyl diphosphate + Isopentenyl diphosphate -> All-trans-Octaprenyl diphosphate + Diphosphate  (cytosol)
   Genes: k141_53_10

Benzoate degradation
1. 3-oxoadipyl-CoA thiolase (3OXCOAT), EC 2.3.1.16, 2.3.1.174
   CoA + 3-Oxoadipyl-CoA -> Acetyl-CoA + Succinyl-CoA  (cytosol)
2. 4 carboxymuconolactone decarboxylase (CMLDC), EC 4.1.1.44
   4-Carboxymuconolactone + H+ -> 5-Oxo-4,5-dihydrofuran-2-acetate + CO2  (cytosol)
   Genes: k141_65_30

Pentose and glucuronate interconversions
1. Alpha-N-arabinofuranosidase (ABFA)
   Alpha-L-Arabinan (3 subunits) + 2 H2O -> 3 L-Arabinose  (extracellular space)
   Genes: k141_5_13
2. Arabinose reductase (ARABR), EC 1.1.1.2, 1.1.1.21
   L-Arabinose + H+ + NADPH -> L Arabinitol + NADP+  (cytosol)
   Genes: k141_90_57

Alternate Carbon, Butanediol Metabolism
1. Acetoin dehydrogenase (ACTD2)
   R Acetoin + CoA + NAD+ -> Acetaldehyde + Acetyl-CoA + H+ + NADH  (cytosol)
   Genes: k141_18_32 and k141_53_97

aminophosphonate metabolism
1. 2 aminoethylphosphonate pyruvate transaminase (AEPPYRTA), EC 2.6.1.37
   2-Aminoethylphosphonate + Pyruvate -> Phosphonoacetaldehyde + L-Alanine + H+  (cytosol)
   Genes: k141_39_24
2. Phosphonoacetaldehyde hydrolase (PALDH), EC 3.11.1.1
   Phosphonoacetaldehyde + H2O -> Acetaldehyde + Phosphate  (cytosol)
   Genes: k141_39_23 or k141_39_24 or k141_58_202

Phosphonate and phosphinate metabolism
1. 2 aminoethylphosphonate pyruvate transaminase (AEPTA)
   2-Aminoethylphosphonate + Pyruvate <-> L-Alanine + Phosphonoacetaldehyde + H+  (cytosol)
   Genes: k141_39_24
2. Phosphonoacetaldehyde hydrolase (PALDP)
   H2O + Phosphonoacetaldehyde -> Acetaldehyde + Phosphate  (cytosol)
   Genes: k141_39_23

Coenzymes and prosthetic groups
1. 4 amino 5 hydroxymethyl 2 methylpyrimidine synthetase (AHMMPS_1)
   5-amino-1-(5-phospho-D-ribosyl)imidazole + H2O -> 4-Amino-5-hydroxymethyl-2-methylpyrimidine + Glycolaldehyde + 0.5 O2 + Phosphate  (cytosol)
   Genes: k141_57_261
2. Biotin synthase (BTS_1), EC 2.8.1.6
   Dethiobiotin + 2 Sulfur -> Biotin + Hydrogen sulfide  (cytosol)
   Genes: k141_65_97

Amino acid metabolism: Cysteine and Methionine metabolism
1. O-aceytlhomoserine thiol lyase (AHSERL2_1)
   O Acetyl L homoserine + Hydrogen sulfide -> Acetate + L-Homocysteine + H+  (cytosol)
   Genes: k141_63_15

Purine metabolism (De novo)
1. Phosphoribosylaminoimidazole carboxylase  ATP dependent (AIRC1)
   5-amino-1-(5-phospho-D-ribosyl)imidazole + ATP + CO2 + H2O -> 5-amino-1-(5-phospho-D-ribosyl)imidazole-4-carboxylate + ADP + 2 H+ + Phosphate  (cytosol)
   Genes: k141_84_81
2. Phosphoribosylamine---glycine ligase (PPRGL), EC 6.3.4.13
   ATP + Glycine + 5-Phospho-beta-D-ribosylamine <-> ADP + N1-(5-Phospho-D-ribosyl)glycinamide + H+ + Phosphate  (cytosol)
   Genes: k141_53_19

IMP Biosynthesis
1. Phosphoribosylaminoimidazole carboxylase (AIRCr), EC 4.1.1.21
   5-amino-1-(5-phospho-D-ribosyl)imidazole + CO2 <-> 5-amino-1-(5-phospho-D-ribosyl)imidazole-4-carboxylate + H+  (cytosol)
   Genes: k141_84_81 or (k141_57_319 and k141_84_81)

Glycerolipid metabolism
1. Alcohol dehydrogenase  glycerol  NADP (ALCD19y), EC 1.1.1.2, 1.1.1.21, 1.1.1.372, 1.1.1.72
   D-Glyceraldehyde + H+ + NADPH <-> Glycerol + NADP+  (cytosol)
   Genes: k141_102_161 or k141_64_419 or k141_90_57

beta-Alanine metabolism
1. Nalpha-(beta-alanyl)-L-histidine hydrolase IR (NBAHH_ir)
   L-Carnosine + H2O -> Beta-Alanine + L-Histidine  (cytosol)
   Genes: k141_110_119
2. B alanine pyruvate aminotransferase (APATr), EC 2.6.1.18
   Beta-Alanine + Pyruvate <-> L-Alanine + Malonate semialdehyde  (cytosol)
   Genes: k141_65_97

Urea cycle/amino group metabolism
1. Arginase (ARGN), EC 3.5.3.1
   L-Arginine + H2O -> Ornithine + Urea  (cytosol)
   Genes: k141_68_51

Alanine, aspartate and glutamate metabolism
1. Aspartate 4-decarboxylase (ASP4DC), EC 4.1.1.12
   L-Aspartate + H+ -> L-Alanine + CO2  (cytosol)
   Genes: k141_57_343

Cell Envelope Biosynthesis, Cellulose Metabolism
1. Beta glucosidase  periplasmic (BGLApp)
   Cellobiose + H2O -> 2 D-Glucose  (periplasm)
   Genes: k141_64_206

Alternate Carbon and Nitrogen source, Nucleotide Metabolism
1. Beta ureidopropionase (BUP)
   3-Ureidoisobutyrate + H2O + 2 H+ -> L-3-Amino-isobutanoate + CO2 + Ammonium  (cytosol)

ROS Detoxification
1. Catalase (CAT), EC 1.11.1.21, 1.11.1.6
   2 Hydrogen peroxide -> 2 H2O + O2  (cytosol)
   Genes: k141_39_56
2. Superoxide dismutase (SPODM), EC 1.15.1.1
   2 H+ + 2 Superoxide anion -> Hydrogen peroxide + O2  (cytosol)
   Genes: k141_57_266

Other function
1. Choline dehydrogenase  FAD dependent (CHOLD2), EC 1.1.99.1
   Choline + FAD -> Betaine aldehyde + FADH2  (cytosol)
   Genes: k141_64_419

Alternate Carbon and Nitrogen source, D Amino acids Metabolism
1. D Amino acid dehydrogenase  D met (DAAD4)
   FAD + H2O + D-Methionine -> 2-keto-4-methylthiobutyrate + FADH2 + Ammonium  (cytosol)

Pyrimidine Biosynthesis
1. Dihydoorotic acid dehydrogenase (DHORD_NAD), EC 1.3.1.14
   NADH + Orotate + H+ -> (S)-Dihydroorotate + NAD+  (cytosol)
   Genes: k141_102_5

Alternate Carbon, Ascorbate and Aldarate Metabolism
1. 2 5 diketo D gluconate reductase (DKGLCNR3)
   2,5-diketo-D-gluconate + H+ + NADPH -> 2-Dehydro-D-gluconate + NADP+  (cytosol)
   Genes: k141_90_57
2. Ketoglutarate semialdehyde dehydrogenase (DOPDH)
   2 5 Dioxopentanoate + H2O + NADP+ <-> 2-Oxoglutarate + 2 H+ + NADPH  (cytosol)

Methionine Salvage
1. Enolase-phosphatase E1 (ENOPH), EC 3.1.3.77
   2,3-diketo-5-methylthio-1-phosphopentane + H2O -> 1,2-Dihydroxy-5-(methylthio)pent-1-en-3-one + Phosphate  (cytosol)

Energy Metabolism
1. Menaquinone:FAD oxidoreductase (FADMQOR)
   FADH2 + Menaquinone 8 -> FAD + Menaquinol 8  (cytosol)
   Genes: k141_40_25 or (k141_40_25 and k141_40_26)

Methane metabolism
1. Formate dehydrogenase (FDH), EC 1.2.1.2
   Formate + NAD+ -> CO2 + NADH  (cytosol)
   Genes: k141_81_91 or k141_90_35

Phosphate and sulfur
1. FMN dependent monooxygenase  taurine (FDMO4_1)
   Flavin mononucleotide reduced C17H21N4O9P + O2 + Taurine -> Aminoacetaldehyde C2H5NO + FMN C17H19N4O9P + H2O + H+ + Sulfite  (cytosol)

Photosynthesis
1. Ferredoxin---NADP+ reductase (FNOR), EC 1.18.1.2
   2 Reduced ferredoxin + H+ + NADP+ <-> 2 Oxidized ferredoxin + NADPH  (cytosol)
   Genes: k141_57_71
2. Mehler reaction (MEHLER), EC 1.6.3.2
   H+ + NADPH + 0.5 O2 -> H2O + NADP+  (cytosol)
   Genes: k141_44_297

Cholesterol metabolism
1. Farnesyltranstransferase (FRTT), EC 2.5.1.29
   Farnesyl diphosphate + Isopentenyl diphosphate -> Geranylgeranyl diphosphate + Diphosphate  (cytosol)
   Genes: k141_39_124 or k141_53_10 or k141_64_371

Vitamin B12 and protoheme metabolism
1. GDOCBIK
   Adenosyl cobinamide + GTP <-> Adenosyl cobinamide phosphate + GDP + H+  (cytosol)
   Genes: k141_39_171

Glucan Metabolism
1. Glucan hydrolysis by beta-1,4- and beta-1,3 glucosidase (GLS)
   Beta-1,3/1,4-glucan (Barley, n=4, Glc beta1->3,4 Glc) + 3 H2O -> 4 D-Glucose  (cytosol)
   Genes: k141_52_55 or k141_64_222
2. Glucan hydrolysis by beta-1,4- and beta-1,3 glucosidase (GLS2)
   Beta-1,3/1,4-glucan (Barley, n=6, Glc beta1->3,4 Glc) + 5 H2O -> 6 D-Glucose  (cytosol)
   Genes: k141_52_55 or k141_64_222

Putative Transporters
1. 4-aminobutyrate/glutamate antiport (GLUABUTt7)
   4-Aminobutanoate [cytosol] + L-Glutamate [extracellular space] <-> 4-Aminobutanoate [extracellular space] + L-Glutamate [cytosol]

Photorespiration/Glyoxylate Degredation
1. Gylcine dehydrogenase (deamidating) (GLYDHDA)
   Glyoxylate + H+ + NADH + Ammonium -> Glycine + H2O + NAD+  (cytosol)
   Genes: k141_21_20

Calvin cycle/Pentose phosphate pathway
1. Glyoxalase I; Ni-dependent (GLYOX_1), EC 4.4.1.5
   (R)-S-Lactoylglutathione <-> Reduced glutathione + Methylglyoxal  (cytosol)
   Genes: k141_110_157

Glutathione metabolism
1. Glutathione peroxidase (GTHPe), EC 1.11.1.9
   2 Reduced glutathione + Hydrogen peroxide -> Oxidized glutathione + 2 H2O  (extracellular space)
   Genes: k141_44_158
2. Glutathione peridoxase (GTHPi), EC 1.11.1.9
   2 Reduced glutathione + Hydrogen peroxide -> Oxidized glutathione + 2 H2O  (cytosol)
   Genes: k141_2_257 or k141_44_158

Hydrogen production
1. Bidirectional [NiFe] Hydrogenase (H2ASE_syn), EC 1.12.1.3, 1.12.1.5
   H+ + NADPH <-> Hydrogen + NADP+  (cytosol)
   Genes: k141_90_33 and k141_90_35

Nitrite metabolism
1. Hydroxylamine reductase (HAMR), EC 1.7.1.10, 1.7.99.1
   2 H+ + Hydroxylamine + NADH <-> H2O + NAD+ + Ammonium  (cytosol)
   Genes: k141_57_286
2. NTRARz
   Nitrate + Reduced thioredoxin -> H2O + Nitrite + Oxidized thioredoxin  (cytosol)
   Genes: k141_2_257

Teichoic acid biosynthesis
1. Trans-hexaprenyltranstransferase (HEXTT), EC 2.5.1.-
   All trans Hexaprenyl diphosphate + Isopentenyl diphosphate -> All-trans-Heptaprenyl diphosphate + Diphosphate  (cytosol)
   Genes: k141_53_10

Tyrosine metabolism
1. 2-hydroxyhepta-2,4-diene-1,7-dioate isomerase (HHDDI)
   2-Hydroxyhepta-2-4-dienedioate <-> 2-Oxohept-3-ene-1,7-dioate  (cytosol)
   Genes: k141_44_51
2. 2-oxo-hept-3-ene-1,7-dioate hydratase (OHEDH), EC 4.2.1.-
   2-Oxohept-3-ene-1,7-dioate + H2O -> 2,4-Dihydroxyhept-2-enedioate  (cytosol)

Sulfite metabolism
1. 3-Mercaptopyruvate:Cyanide Sulfurtransferase (HMR_6515)
   Mercaptopyruvate + Sulfite -> Pyruvate + Thiosulfate  (cytosol)

Citrate cycle (TCA cycle)
1. Isocitrate dehydrogenase (NAD) (ICDHx), EC 1.1.1.286, 1.1.1.41
   Isocitrate + NAD+ <-> 2-Oxoglutarate + CO2 + NADH  (cytosol)
   Genes: k141_39_136

Fatty acid elongation
1. B-ketoacyl synthetase (palmitate, n-C16:0) (KAS8), EC 2.3.1.41, 2.3.1.85
   Acetyl-CoA + 20 H+ + 7 Malonyl CoA + 14 NADPH -> 7 CO2 + 8 CoA + 6 H2O + Hexadecanoate (n-C16:0) + 14 NADP+  (cytosol)
   Genes: (k141_44_3 and k141_64_10) or (k141_102_148 and k141_64_10 and k141_64_433) or (k141_102_148 and k141_34_68 and k141_44_3 and k141_64_10 and k141_64_433)

Channel-type facilitator
1. Potassium transport out via proton antiport (Kt3r)
   H+ [extracellular space] + Potassium [cytosol] -> H+ [cytosol] + Potassium [extracellular space]
   Genes: k141_44_223
2. Cation Diffusion Facilitator (Cdf) Tcdb:2.A.4.2.3 (r2465_1)
   Zinc [extracellular space] -> Zinc [cytosol]
   Genes: k141_52_20 or k141_64_78 or k141_70_44

L-alpha-aminoadipic acid (L-AAA) biosynthesis
1. R00457 (LAT)
   2-Oxoglutarate + L-Lysine <-> L 2 Aminoadipate 6 semialdehyde + L-Glutamate  (cytosol)

Laminarine Metabolism
1. Laminaribiase (LMN2)
   H2O + Laminaribiose -> 2 D-Glucose  (cytosol)
   Genes: k141_52_55 or k141_64_222

Membrane Metabolism
1. MCBTS3
   ATP + (R)-3-Hydroxybutanoate + 2 L-Lysine + 2 NADP+ + 3.5 O2 + Octanoyl-CoA (n-C8:0CoA) + Salicylate + L-Serine -> ADP + Carboxymycobactin T (R=8 carbon, final carbon is carboxyl group) + CO2 + CoA + 5 H2O + 2 H+ + 2 NADPH + Phosphate  (cytosol)
   Genes: k141_102_148

Cofactor and Prosthetic Group Biosynthesis, Terpenoid backbone biosynthesis
1. 2-C-methyl-D-erythritol 4-phosphate cytidylyltransferase (MEPCT_1)
   2-C-methyl-D-erythritol 4-phosphate + CTP + H+ -> 4-(cytidine 5'-diphospho)-2-C-methyl-D-erythritol + Diphosphate  (cytosol)
   Genes: k141_44_88

Cell Wall/Membrane/Envelope Metabolism
1. Myo-inositol 1-phosphatase (MI1PP_1)
   H2O + 1D-myo-Inositol 1-phosphate -> Myo-Inositol + Phosphate  (cytosol)
   Genes: k141_2_301
2. UDP-N-acetylglucosamine 1-carboxyvinyltransferase (UAGCVT_1)
   Phosphoenolpyruvate + UDP-N-acetyl-D-glucosamine -> Phosphate + UDP-N-acetyl-3-O-(1-carboxyvinyl)-D-glucosamine  (cytosol)
   Genes: k141_39_16

Cofactor biosynthesis: Folate biosynthesis
1. 5, 10 methylenetetrahydrofolate reductase NADPH (MTHFR3_1), EC 1.5.1.20
   2 H+ + 5,10-Methylenetetrahydrofolate + NADPH -> 5-Methyltetrahydrofolate + NADP+  (cytosol)
   Genes: k141_33_5 or k141_64_477

Respiratory chain
1. NDH 1 (NDH_1)
   3 H+ [cytosol] + Menaquinone 6 [cytosol] + NADPH [cytosol] -> 2 H+ [extracellular space] + Menaquinol 6 [cytosol] + NADP+ [cytosol]
   Genes: k141_44_221 and k141_44_222 and k141_44_223 and k141_44_227 and k141_44_229 and k141_90_34

Other
1. Ammomnium proton dissociation (NH3c)
   H+ + Ammonia <-> Ammonium  (cytosol)
   Genes: none (spontaneous)

Biomass and maintenance functions
1. Nucleoside-triphosphatase (ATP) (NTP1), EC 3.6.1.15, 3.6.1.3, 3.6.1.5, 3.6.1.8, 3.6.3.1, 3.6.3.10, 3.6.3.11, 3.6.3.12, 3.6.3.14, 3.6.3.15, 3.6.3.16, 3.6.3.17, 3.6.3.18, 3.6.3.19, 3.6.3.2, 3.6.3.20, 3.6.3.21, 3.6.3.22, 3.6.3.23, 3.6.3.24, 3.6.3.25, 3.6.3.26, 3.6.3.27, 3.6.3.28, 3.6.3.29, 3.6.3.3, 3.6.3.30, 3.6.3.31, 3.6.3.32, 3.6.3.33, 3.6.3.34, 3.6.3.35, 3.6.3.36, 3.6.3.37, 3.6.3.38, 3.6.3.39, 3.6.3.4, 3.6.3.40, 3.6.3.41, 3.6.3.42, 3.6.3.43, 3.6.3.44, 3.6.3.46, 3.6.3.47, 3.6.3.48, 3.6.3.49, 3.6.3.5, 3.6.3.50, 3.6.3.51, 3.6.3.52, 3.6.3.53, 3.6.3.54, 3.6.3.6, 3.6.3.7, 3.6.3.8, 3.6.3.9, 3.6.4.1, 3.6.4.10, 3.6.4.11, 3.6.4.12, 3.6.4.13, 3.6.4.2, 3.6.4.3, 3.6.4.4, 3.6.4.5, 3.6.4.6, 3.6.4.7, 3.6.4.8, 3.6.4.9
   ATP + H2O -> ADP + H+ + Phosphate  (cytosol)
   Genes: k141_58_10 or k141_71_71
2. ATP maintenance requirement (ATPM), EC 3.6.1.15, 3.6.1.3, 3.6.1.5
   ATP + H2O -> ADP + H+ + Phosphate  (cytosol)

Aromatic Acid Breakdown
1. OPET decarboxylase (OPETDC)
   5-Carboxy-2-oxohept-3-enedioate + H+ -> 2-Hydroxyhepta-2-4-dienedioate + CO2  (cytosol)
   Genes: k141_44_51

Gluconeogenesis
1. Pyruvate dehydrogenase (lipoamide) (PDHa), EC 1.2.4.1
   H+ + Lipoamide + Pyruvate -> S-Acetyldihydrolipoamide + CO2  (cytosol)
   Genes: k141_18_31
2. Pyruvate dehydrogenase (dihydrolipoamide) reversible (PDHbr), EC 2.3.1.12, 2.3.1.168
   S-Acetyldihydrolipoamide + CoA <-> Acetyl-CoA + Dihydrolipoamide  (cytosol)
   Genes: k141_18_31

Vitamin B6 metabolism
1. Pyridoxamine-pyruvic transaminase (PDYXPT_c)
   Pyridoxamine + Pyruvate <-> L-Alanine + Pyridoxal  (cytosol)
2. Pyridoxine oxidase (PYDXNO), EC 1.1.3.12, 1.4.3.5
   O2 + Pyridoxine -> Hydrogen peroxide + Pyridoxal  (cytosol)
   Genes: k141_110_160

Phenylalanine metabolism
1. Phenethylamine oxidase (PEAMNO), EC 1.4.3.21, 1.4.3.22, 1.4.3.4, 1.4.3.6
   H2O + O2 + Phenethylamine -> Hydrogen peroxide + Ammonium + Phenylacetaldehyde  (cytosol)

Inorganic polyphosphates metabolism
1. Polyphosphate utilization  GDP dependent (PPK50_B)
   47 GDP + Polyphosphate 50 -> 47 GTP + Inorganic triphosphate  (cytosol)
   Genes: k141_57_97
2. Polyphosphate kinase  PolyP synthesis (PPK50r)
   47 ATP + Inorganic triphosphate <-> 47 ADP + Polyphosphate 50  (cytosol)
   Genes: k141_57_97

CoA Biosynthesis
1. 4'-Phosphopantothenate:L-cysteine ligase (PPNCL3), EC 6.3.2.5
   D-4'-Phosphopantothenate + ATP + L-Cysteine -> N-((R)-4-Phosphopantothenoyl)-L-cysteine + AMP + H+ + Diphosphate  (cytosol)
   Genes: k141_65_6

Translation
1. Pseudouridylate synthase (PSUDS)
   Alpha-D-Ribose 5-phosphate + Uracil -> H2O + Pseudouridine 5 phosphate  (cytosol)
   Genes: k141_57_253 or k141_64_355

Pyridoxine Metabolism
1. Pyridoxal oxidase (PYDXO), EC 1.4.3.5
   2 Hydrogen peroxide + Pyridoxamine -> 2 H2O + Ammonium + 0.5 O2 + Pyridoxal  (cytosol)
   Genes: k141_110_160

Raffinose Metabolism
1. Raffinose hydrolyzing enzyme (RAFH), EC 3.2.1.26
   H2O + Raffinose -> D-Fructose + Melibiose  (cytosol)
   Genes: k141_40_77

Glycogen and sucrose metabolism
1. Sucrose phosphate synthase (SPS), EC 2.4.1.14
   D-Fructose 6-phosphate + UDPglucose -> H+ + Sucrose 6-phosphate + UDP  (cytosol)
   Genes: k141_81_73

FUM transport
1. Succinate:fumarate antiporter (SUCFUMt)
   Fumarate [extracellular space] + Succinate [cytosol] <-> Fumarate [cytosol] + Succinate [extracellular space]
   Genes: k141_2_379

Thiamin Biosynthesis
1. THZSN
   L-Cysteine + 1-deoxy-D-xylulose + L-Tyrosine -> 4-Hydroxy-benzyl alcohol + 4-Methyl-5-(2-hydroxyethyl)-thiazole + CO2 + H2O + 2 H+ + Ammonium + Pyruvate  (cytosol)
   Genes: k141_57_259

Tryptophan metabolism
1. Tryptophan transaminase (TRPTA), EC 2.6.1.27
   2-Oxoglutarate + L-Tryptophan <-> L-Glutamate + Indolepyruvate  (cytosol)
   Genes: k141_44_100 or k141_63_23 or k141_64_365 or k141_76_6

Aminosugar metabolism
1. UDP-N-acetyl-D-glucosamine 2-epimerase (Hydrolysis) (UAG2EMA), EC 3.2.1.183, 5.1.3.14, 5.1.3.7
   H2O + UDP-N-acetyl-D-glucosamine <-> N-Acetyl-D-mannosamine + H+ + UDP  (cytosol)
   Genes: k141_57_195 or k141_81_240 or k141_81_41
2. UDP-N-acetylglucosamine 4-epimerase (UAG4Ei), EC 5.1.3.2, 5.1.3.7
   UDP-N-acetyl-D-glucosamine <-> UDP-N-acetyl-D-galactosamine  (cytosol)
   Genes: k141_57_213 or k141_57_230 or k141_81_240

Amino sugar and nucleotide sugar metabolism
1. UAGHD
   H+ + NADH + UDP-N-acetyl-3-O-(1-carboxyvinyl)-D-glucosamine -> NAD+ + UDP-N-acetylmuramate  (cytosol)
   Genes: k141_57_197